Path2Models BMID000000140396: Streptomycin biosynthesis
Organism: Desulfovibrio desulfuricans ND132
8 reactions and 14 genes.
The model assigns no subsystems; reactions are grouped by the KEGG pathway of their KEGG reaction, so a group may be only a fragment of its pathway. Arrows are two-way because the pipeline did not curate directions.

- H(+) + beta-D-glucose 6-phosphate(2-) + ADP <=> ATP + D-glucopyranose in the intracellular. ATP:D-glucose 6-phosphotransferase (EC 2.7.1.1, 2.7.1.2), encoded by DND132_0596. KEGG R00299.
- H(+) + dTDP-4-dehydro-6-deoxy-L-mannose(2-) + NADPH <=> NADP(+) + dTDP-6-deoxy-beta-L-mannose in the intracellular. dTDP-6-deoxy-L-talose:NADP+ 4-oxidoreductase (EC 1.1.1.133, 1.1.1.134), encoded by DND132_0711 or MetaCyc_GH21_731_MONOMER. KEGG R02776, R02777.
- dTDP-4-dehydro-6-deoxy-L-mannose(2-) <=> dTDP-4-dehydro-6-deoxy-alpha-D-glucose in the intracellular. dTDP-4-dehydro-6-deoxy-D-glucose 3,5-epimerase (EC 5.1.3.13), encoded by DND132_0111 or MetaCyc_GH21_114_MONOMER. KEGG R06514.
- H2O + dTDP-4-dehydro-6-deoxy-alpha-D-glucose <=> dTDP-alpha-D-glucose in the intracellular. dTDPglucose 4,6-hydro-lyase (EC 4.2.1.46), encoded by DND132_0710 or DND132_0849 or MetaCyc_GH21_730_MONOMER. KEGG R06513.
- H(+) + diphosphate(3-) + dTDP-alpha-D-glucose <=> H(+) + dTTP(3-) + alpha-D-glucose 1-phosphate(2-) in the intracellular. dTTP:alpha-D-glucose-1-phosphate thymidylyltransferase (EC 2.7.7.24, 2.7.7.33), encoded by DND132_0744 or MetaCyc_GH21_768_MONOMER or MetaCyc_GH21_2082_MONOMER. KEGG R02328.
- beta-D-glucose 6-phosphate(2-) <=> alpha-D-glucose 1-phosphate(2-) in the intracellular. alpha-D-Glucose 1-phosphate 1,6-phosphomutase (EC 5.4.2.2, 5.4.2.5), encoded by DND132_1316. KEGG R08639.
- beta-D-glucose 6-phosphate(2-) <=> 1D-myo-inositol 3-phosphate(2-) in the intracellular. 1D-myo-inositol-3-phosphate lyase (isomerizing) (EC 5.5.1.4), no gene assigned. KEGG R07324.
- H2O + 1D-myo-inositol 3-phosphate(2-) <=> myo-inositol + phosphate in the intracellular. 1D-myo-Inositol 3-phosphate phosphohydrolase (EC 3.1.3.25), encoded by DND132_0445 or MetaCyc_GH21_459_MONOMER. KEGG R01187.